One subsystem of Lactobacillus rhamnosus strain Lrh17 (Tjmoutinho/Lactobacillus), a genome-scale metabolic model of Lacticaseibacillus rhamnosus: 3 reactions and 6 genes.
The model file names no subsystems; reactions are grouped by the subsystem or pathway that their identifiers have in BiGG, VMH, KEGG or MetaCyc, so a group may be only a fragment of its pathway.

1. ATP:acetate phosphotransferase, EC 2.7.2.1, 2.7.2.15
   ATP + Acetate ⇌ ADP + Acetylphosphate  (cytosol)
   Genes: 47715_._165_._peg_._2370 or 47715_._165_._peg_._915

2. acetyl-CoA:phosphate acetyltransferase, EC 2.3.1.8
   Phosphate + Acetyl-CoA ⇌ CoA + Acetylphosphate  (cytosol)
   Genes: 47715_._165_._peg_._2750

3. L-arginine:taurine amidinotransferase, EC 2.1.4.1
   L-Arginine + Taurine ⇌ Ornithine + Taurocyamine  (cytosol)
   Genes: 47715_._165_._peg_._1663 or 47715_._165_._peg_._2172 or 47715_._165_._peg_._2776

Genes: 47715_._165_._peg_._2370, 47715_._165_._peg_._915, 47715_._165_._peg_._1663, 47715_._165_._peg_._2172, 47715_._165_._peg_._2776, 47715_._165_._peg_._2750

Subsystem: Taurine and hypotaurine metabolism